# RNA degradation - Leptolyngbya sp. BL0902
KEGG pathway lepb03018
Organism: Leptolyngbya sp. BL0902 (Prokaryotes > Bacteria > Cyanobacteriota > Leptolyngbya)
Derived from the reference map by orthology, which does not show that the pathway is active here.
Only part of this genome's gene assignments is listed here.
Class: Genetic Information Processing > Folding, sorting and degradation

## Genes
GFS31_00770: molecular chaperone GroEL [K04077; EC 5.6.1.7]
GFS31_22830: iron ABC transporter substrate-binding protein [K12573; EC 3.1.13.1]
